# Arginine biosynthesis - Pyrococcus furiosus COM1
KEGG pathway pfi00220
Organism: Pyrococcus furiosus COM1 (Prokaryotes > Archaea > Methanobacteriota > Pyrococcus)
The steps and any description are KEGG's general ones. This genome's genes are matched to them by orthology.
Class: Metabolism > Amino acid metabolism

Arginine biosynthesis, ornithine => arginine (module M00844, complete in this genome):
(1) Carbamoyl phosphate + L-Ornithine => L-Citrulline. Carbamoyl phosphate + L-Ornithine <=> Orthophosphate + L-Citrulline (R01398, EC 2.1.3.3). Catalysed by ornithine carbamoyltransferase: PFC_02100.
(2) L-Citrulline + L-Aspartate => N-(L-Arginino)succinate. ATP + L-Citrulline + L-Aspartate <=> AMP + Diphosphate + N-(L-Arginino)succinate (R01954, EC 6.3.4.5). Catalysed by argininosuccinate synthase: PFC_00095.
(3) N-(L-Arginino)succinate => L-Arginine + Fumarate. N-(L-Arginino)succinate <=> Fumarate + L-Arginine (R01086, EC 4.3.2.1). Catalysed by argininosuccinate lyase: PFC_00100.

Ornithine biosynthesis, mediated by LysW, glutamate => ornithine (module M00763, partly present):
(1) L-Glutamate => LysW-L-glutamate. L-Glutamate + alpha-Aminoadipate carrier protein LysW + ATP <=> LysW-L-glutamate + ADP + Orthophosphate (R10929, EC 6.3.2.60). Catalysed by alpha-aminoadipate-LysW ligase/glutamate-LysW ligase: PFC_10195.
(2) LysW-L-glutamate => LysW-L-glutamyl 5-phosphate. LysW-L-glutamate + ATP <=> LysW-L-glutamyl 5-phosphate + ADP (R10930, EC 2.7.2.19). Catalysed by [amino group carrier protein]-L-2-aminoadipate/L-glutamate 6-kinase: PFC_10185.
(3) LysW-L-glutamyl 5-phosphate => LysW-L-glutamate 5-semialdehyde. LysW-L-glutamyl 5-phosphate + NADPH + H+ <=> LysW-L-glutamate 5-semialdehyde + NADP+ + Orthophosphate (R10931, EC 1.2.1.106). Catalysed by [amino group carrier protein]-6-phospho-L-2-aminoadipate/5-phospho-L-glutamate reductase: argC (PFC_10190).
(4) LysW-L-glutamate 5-semialdehyde => LysW-L-ornithine. LysW-L-glutamate 5-semialdehyde + L-Glutamate <=> LysW-L-ornithine + 2-Oxoglutarate (R10932, EC 2.6.1.-). Catalysed by [amino-group carrier protein]-gamma-(L-lysyl/L-ornithyl)-L-glutamate aminotransferase: argD (PFC_10180).
(5) LysW-L-ornithine => L-Ornithine. LysW-L-ornithine + H2O <=> L-Ornithine + alpha-Aminoadipate carrier protein LysW (R10933, EC 3.5.1.132). Catalysed by [amino group carrier protein]-lysine/ornithine hydrolase: PFC_10175.

Ornithine-ammonia cycle (module M00978, partly present):
(1) Ammonia => L-Glutamine. ATP + L-Glutamate + Ammonia <=> ADP + Orthophosphate + L-Glutamine (R00253, EC 6.3.1.2). Catalysed by glutamine synthetase: PFC_01365.
(2) L-Glutamine => Carbamoyl phosphate. 2 ATP + L-Glutamine + HCO3- + H2O <=> 2 ADP + Orthophosphate + L-Glutamate + Carbamoyl phosphate (R00575, EC 6.3.5.5). Catalysed by carbamoyl-phosphate synthase large subunit: carB (PFC_10035); carbamoyl-phosphate synthase small subunit: PFC_10040.
(3) Carbamoyl phosphate => L-Citrulline. Reaction R01398 (PFC_02100), as in step 1 of module M00844.
(4) L-Citrulline => N-(L-Arginino)succinate. Reaction R01954 (PFC_00095), as in step 2 of module M00844.
(5) N-(L-Arginino)succinate => L-Arginine. Reaction R01086 (PFC_00100), as in step 3 of module M00844.
(6) L-Arginine => CO2 + Ammonia. Reaction R13308. No gene is listed for this step.

Further reactions:
- N-Acetyl-L-citrulline => L-Citrulline. N-Acetyl-L-citrulline + H2O <=> Acetate + L-Citrulline (R09107, EC 3.5.1.16). Catalysed by acetylornithine deacetylase: PFC_05145.
- N-Acetylornithine => L-Ornithine. N-Acetylornithine + H2O <=> Acetate + L-Ornithine (R00669, EC 3.5.1.16). Catalysed by acetylornithine deacetylase: PFC_05145.
- L-Glutamate <=> Ammonia. L-Glutamate + NAD+ + H2O <=> 2-Oxoglutarate + Ammonia + NADH + H+ (R00243, EC 1.4.1.3). Catalysed by glutamate dehydrogenase (NAD(P)+): PFC_07240.
- Ammonia <=> Carbamoyl phosphate. ATP + Ammonia + HCO3- <=> ADP + Carbamoyl phosphate + H2O (R00150, EC 2.7.2.2). Catalysed by carbamate kinase: PFC_02540.
- L-Glutamate <=> Ammonia. L-Glutamate + NADP+ + H2O <=> 2-Oxoglutarate + Ammonia + NADPH + H+ (R00248, EC 1.4.1.3). Catalysed by glutamate dehydrogenase (NAD(P)+): PFC_07240.
- L-Glutamine => Ammonia. L-Glutamine + H2O <=> L-Glutamate + Ammonia (R00256, EC 3.5.1.2, 6.3.5.5). Catalysed by carbamoyl-phosphate synthase large subunit: carB; carbamoyl-phosphate synthase small subunit: PFC_10040; phosphoribosylformylglycinamidine synthase subunit PurQ / glutaminase: PFC_00045.
- 2-Oxoglutarate => L-Glutamate. L-Alanine + 2-Oxoglutarate <=> Pyruvate + L-Glutamate (R00258, EC 2.6.1.2). Catalysed by alanine-synthesizing transaminase: PFC_06720.
- 2-Oxoglutarate => L-Glutamate. L-Aspartate + 2-Oxoglutarate <=> Oxaloacetate + L-Glutamate (R00355, EC 2.6.1.1). Catalysed by aspartate aminotransferase: PFC_10095, PFC_01730.

Other genes on the map:
- PFC_10200: lysine biosynthesis protein [K05826]

Modules complete in this genome:
- Arginine biosynthesis, ornithine => arginine (M00844)
